Pyruvate metabolism in [Eubacterium] brachy
Subsystem of 35517.0 (lanl/friendlyNets), a genome-scale metabolic model of [Eubacterium] brachy. It holds 5 reactions and 5 genes.
The model file names no subsystems; reactions are grouped by the subsystem or pathway that their identifiers have in BiGG, VMH, KEGG or MetaCyc, so a group may be only a fragment of its pathway.

1. (R)-S-Lactoylglutathione hydrolase, EC 3.1.2.6
   (R)-S-Lactoylglutathione + H2O → GSH + H+ + D-Lactate  (cytosol)
   Genes: MBF1134640.1

2. (R)-Lactate:NAD+ oxidoreductase, EC 1.1.1.28
   D-Lactate + NAD ⇌ NADH + Pyruvate + H+  (cytosol)
   Genes: MBF1133685.1

3. ATP:pyruvate,water phosphotransferase, EC 2.7.9.2
   H2O + ATP + Pyruvate → Phosphate + AMP + Phosphoenolpyruvate + 3 H+  (cytosol)
   Genes: MBF1133966.1

4. ATP:pyruvate,phosphate phosphotransferase, EC 2.7.9.1
   ATP + Phosphate + Pyruvate → PPi + AMP + Phosphoenolpyruvate + 2 H+  (cytosol)
   Genes: MBF1133769.1

5. Acetyl-CoA:formate C-acetyltransferase, EC 2.3.1.54
   Acetyl-CoA + Formate → CoA + Pyruvate  (cytosol)
   Genes: MBF1134846.1